model (segrelab/GEM-mit1002): Pyrimidine metabolism
Organism: an organism or community that the file does not name
69 reactions and 38 genes.
The model file names no subsystems; reactions are grouped by the subsystem or pathway that their identifiers have in BiGG, VMH, KEGG or MetaCyc, so a group may be only a fragment of its pathway.

- ATP + CMP + H+ -> ADP + CDP in the cytosol. ATP:CMP phosphotransferase (EC 2.7.4.14, 2.7.4.25), encoded by G_WP_014976668.1 [WP_014976668.1].
- H2O + CDP -> Phosphate + CMP + 2 H+ in the cytosol. CDP phosphohydrolase (EC 3.6.1.5, 3.6.1.6), encoded by G_WP_049588315.1 [WP_049588315.1].
- CDP + trdrd -> H2O + dCDP + trdox in the cytosol. 2'-Deoxycytidine diphosphate:oxidized-thioredoxin 2'-oxidoreductase (EC 1.17.4.1), encoded by nrdA [WP_014949648.1] and nrdB [WP_014949649.1].
- ATP + dCDP <-> ADP + dCTP in the cytosol. ATP:dCDP phosphotransferase (EC 2.7.4.6), encoded by G_WP_049588021.1 [WP_049588021.1].
- dCTP + Cytidine <-> CMP + H+ + dCDP in the cytosol. dCTP:cytidine 5'-phosphotransferase (EC 2.7.1.48), encoded by G_WP_014950808.1 [WP_014950808.1].
- Uridine + dCTP <-> H+ + UMP + dCDP in the cytosol. dCTP:uridine 5'-phosphotransferase (EC 2.7.1.48), encoded by G_WP_014950808.1 [WP_014950808.1].
- dATP + Uridine <-> H+ + UMP + dADP in the cytosol. dATP:uridine 5'-phosphotransferase (EC 2.7.1.48), encoded by G_WP_014950808.1 [WP_014950808.1].
- H2O + UMP -> Phosphate + Uridine in the cytosol. Uridine 5'-monophosphate phosphohydrolase (EC 3.1.3.5), encoded by ppx [WP_049586202.1] and G_WP_049588338.1 [WP_049588338.1].
- Uridine + TTP -> H+ + UMP + dTDP in the cytosol. dTTP:uridine 5'-phosphotransferase (EC 2.7.1.48), encoded by G_WP_014950808.1 [WP_014950808.1].
- dGTP + Uridine <-> H+ + UMP + dGDP in the cytosol. dGTP:uridine 5'-phosphotransferase (EC 2.7.1.48), encoded by G_WP_014950808.1 [WP_014950808.1].
- ATP + H+ + UMP <-> ADP + UDP in the cytosol. ATP:UMP phosphotransferase (EC 2.7.4.4, 2.7.4.22, 2.7.4.14), encoded by pyrH [WP_014948554.1].
- Uridine + dUTP <-> H+ + UMP + dUDP in the cytosol. dUTP:uridine 5'-phosphotransferase (EC 2.7.1.48), encoded by G_WP_014950808.1 [WP_014950808.1].
- ITP + Uridine <-> H+ + IDP + UMP in the cytosol. ITP:uridine 5'-phosphotransferase (EC 2.7.1.48), encoded by G_WP_014950808.1 [WP_014950808.1].
- ITP + Cytidine <-> CMP + H+ + IDP in the cytosol. ITP:cytidine 5'-phosphotransferase (EC 2.7.1.48), encoded by G_WP_014950808.1 [WP_014950808.1].
- dUTP + Cytidine <-> CMP + H+ + dUDP in the cytosol. dUTP:cytidine 5'-phosphotransferase (EC 2.7.1.48), encoded by G_WP_014950808.1 [WP_014950808.1].
- ATP + dUDP <-> ADP + dUTP in the cytosol. ATP:dUDP phosphotransferase (EC 2.7.4.6), encoded by G_WP_049588021.1 [WP_049588021.1].
- H2O + dUTP -> PPi + 2 H+ + dUMP in the cytosol. dUTP nucleotidohydrolase (EC 3.6.1.19, 3.6.1.23), no gene assigned.
- ATP + H+ + dUMP -> ADP + dUDP in the cytosol. ATP:dUMP phosphotransferase (EC 2.7.4.4, 2.7.4.9), encoded by G_WP_049588748.1 [WP_049588748.1].
- H2O + dUMP -> Phosphate + Deoxyuridine in the cytosol. 2'-Deoxyuridine 5'-monophosphate phosphohydrolase (EC 3.1.3.5), encoded by ppx [WP_049586202.1] and G_WP_049588338.1 [WP_049588338.1].
- ATP + Deoxyuridine -> ADP + H+ + dUMP in the cytosol. ATP:deoxyuridine 5'-phosphotransferase (EC 2.7.1.21), encoded by G_WP_014950261.1 [WP_014950261.1].
- 5-10-Methylenetetrahydrofolate + dUMP -> dTMP + Dihydrofolate in the cytosol. 5,10-Methylenetetrahydrofolate:dUMP C-methyltransferase (EC 2.1.1.45), encoded by thyA [WP_014948183.1].
- H2O + dTMP -> Phosphate + Thymidine in the cytosol. Thymidylate 5'-phosphohydrolase (EC 3.1.3.35, 3.1.3.5), encoded by ppx [WP_049586202.1] and G_WP_049588338.1 [WP_049588338.1].
- ATP + Thymidine -> ADP + H+ + dTMP in the cytosol. ATP:thymidine 5'-phosphotransferase (EC 2.7.1.21), encoded by G_WP_014950261.1 [WP_014950261.1].
- ATP + H+ + dTMP <-> ADP + dTDP in the cytosol. ATP:dTMP phosphotransferase (EC 2.7.4.13, 2.7.4.9, 2.7.4.12), encoded by G_WP_049588748.1 [WP_049588748.1].
- ATP + dTDP <-> ADP + TTP in the cytosol. ATP:dTDP phosphotransferase (EC 2.7.4.6), encoded by G_WP_049588021.1 [WP_049588021.1].
- TTP + Cytidine -> CMP + H+ + dTDP in the cytosol. dTTP:cytidine 5'-phosphotransferase (EC 2.7.1.48), encoded by G_WP_014950808.1 [WP_014950808.1].
- dGTP + Cytidine <-> CMP + H+ + dGDP in the cytosol. dGTP:cytidine 5'-phosphotransferase (EC 2.7.1.48), encoded by G_WP_014950808.1 [WP_014950808.1].
- UTP + Uridine -> UDP + H+ + UMP in the cytosol. UTP:uridine 5'-phosphotransferase (EC 2.7.1.48), encoded by G_WP_014950808.1 [WP_014950808.1].
- GTP + Uridine -> GDP + H+ + UMP in the cytosol. GTP:uridine 5'-phosphotransferase (EC 2.7.1.48), encoded by G_WP_014950808.1 [WP_014950808.1].
- ATP + Uridine -> ADP + H+ + UMP in the cytosol. ATP:uridine 5'-phosphotransferase (EC 2.7.1.48), encoded by G_WP_014950808.1 [WP_014950808.1].
- H2O + Uridine <-> Uracil + D-Ribose in the cytosol. Uridine ribohydrolase (EC 3.2.2.3, 3.2.2.8), encoded by rihB [WP_014977204.1].
- Uracil + PRPP -> PPi + H+ + UMP in the cytosol. UMP:diphosphate phospho-alpha-D-ribosyltransferase (EC 2.4.2.9), encoded by G_WP_014950265.1 [WP_014950265.1].
- O2 + Uracil + FMNH2 -> FMN + (2Z)-3-(carbamoylamino)prop-2-eneperoxoic acid + H+ in the cytosol. uracil,FMNH2:oxygen oxidoreductase (uracil hydroxylating, ring-opening) (EC 1.14.99.46), encoded by rutA [WP_049586948.1] or rutF [WP_014950775.1].
- H2O + (2Z)-3-(carbamoylamino)prop-2-eneperoxoic acid <-> H+ + Carbamate + (2Z)-3-aminoprop-2-eneperoxoic acid in the cytosol. (Z)-3-ureidoacrylate-peracid amidohydrolase (EC 3.5.1.-, 3.5.1.110), encoded by rutB [WP_049586947.1].
- NAD + Hydrouracil <-> NADH + H+ + Uracil in the cytosol. 5,6-Dihydrouracil:NAD+ oxidoreductase (EC 1.3.1.1), encoded by preT [WP_012519580.1].
- Phosphate + Uridine <-> Uracil + Ribose 1-phosphate in the cytosol. Uridine:phosphate alpha-D-ribosyltransferase (EC 2.4.2.2, 2.4.2.3), encoded by ppnP [WP_014948660.1].
- dATP + Cytidine <-> CMP + H+ + dADP in the cytosol. dATP:cytidine 5'-phosphotransferase (EC 2.7.1.48), encoded by G_WP_014950808.1 [WP_014950808.1].
- H2O + H+ + dCTP -> NH3 + dUTP in the cytosol. dCTP aminohydrolase (EC 3.5.4.13), encoded by G_WP_014976864.1 [WP_014976864.1].
- NADP + trdrd <-> NADPH + H+ + trdox in the cytosol. NADPH:oxidized-thioredoxin oxidoreductase (EC 1.8.1.9, 1.6.4.5), encoded by G_WP_039227619.1 [WP_039227619.1] and trxB [WP_014949336.1].
- ATP + CDP <-> ADP + CTP in the cytosol. ATP:CDP phosphotransferase (EC 2.7.4.6), encoded by G_WP_049588021.1 [WP_049588021.1].
- H2O + CTP + H+ -> NH3 + UTP in the cytosol. CTP aminohydrolase (EC 3.5.4.13), encoded by G_WP_014976864.1 [WP_014976864.1].
- H2O + UTP -> PPi + 2 H+ + UMP in the cytosol. Uridine triphosphate pyrophosphohydrolase (EC 3.6.1.19, 3.6.1.8), encoded by mazG [WP_049586139.1].
- H2O + ATP + L-Glutamine + UTP -> ADP + Phosphate + L-Glutamate + CTP + 2 H+ in the cytosol. UTP:L-glutamine amido-ligase (ADP-forming) (EC 6.3.4.2), encoded by cp26 [WP_049585953.1].
- H2O + CTP -> PPi + CMP + 2 H+ in the cytosol. CTP diphosphohydrolase (diphosphate-forming) (EC 3.6.1.-, 3.6.1.65, 3.6.1.8), encoded by mazG [WP_049586139.1].
- ATP + NH3 + UTP -> ADP + Phosphate + CTP + 2 H+ in the cytosol. UTP:ammonia ligase(ADP-forming) (EC 6.3.4.2), encoded by cp26 [WP_049585953.1].
- UTP + Cytidine -> UDP + CMP + H+ in the cytosol. UTP:cytidine 5'-phosphotransferase (EC 2.7.1.48), encoded by G_WP_014950808.1 [WP_014950808.1].
- ATP + UDP <-> ADP + UTP in the cytosol. ATP:UDP phosphotransferase (EC 2.7.4.6), encoded by G_WP_049588021.1 [WP_049588021.1].
- ATP + 2'-Deoxy-5-hydroxymethylcytidine-5'-diphosphate -> ADP + 2'-Deoxy-5-hydroxymethylcytidine-5'-triphosphate in the cytosol. ATP:2'-deoxy-5-hydroxymethylcytidine-5'-diphosphate phosphotransferase (EC 2.7.4.6), encoded by G_WP_049588021.1 [WP_049588021.1].
- ATP + H+ + dCMP -> ADP + dCDP in the cytosol. ATP:dCMP phosphotransferase (EC 2.7.4.14, 2.7.4.25), encoded by G_WP_014976668.1 [WP_014976668.1].
- H2O + dCMP -> Phosphate + Deoxycytidine in the cytosol. 2'-Deoxycytidine 5'-monophosphate phosphohydrolase (EC 3.1.3.5, 3.1.3.-), encoded by ppx [WP_049586202.1] and G_WP_049588338.1 [WP_049588338.1].
- H2O + H+ + Deoxycytidine -> NH3 + Deoxyuridine in the cytosol. Deoxycytidine aminohydrolase (EC 3.5.4.14, 3.5.4.5), encoded by cdd [WP_080752371.1].
- PRPP + Orotate -> PPi + H+ + Orotidylic acid in the cytosol. Orotidine-5'-phosphate:diphosphate phospho-alpha-D-ribosyl-transferase (EC 2.4.2.10), encoded by pyrE [WP_039228851.1].
- H+ + Orotidylic acid -> CO2 + UMP in the cytosol. orotidine-5'-phosphate carboxy-lyase (UMP-forming) (EC 4.1.1.23), encoded by pyrF [WP_039234640.1].
- H2O + S-Dihydroorotate <-> H+ + N-Carbamoyl-L-aspartate in the cytosol. (S)-Dihydroorotate amidohydrolase (EC 3.5.2.3), encoded by pyrC [WP_014951053.1].
- H2O + CMP -> Phosphate + Cytidine in the cytosol. Cytidine-5'-monophosphate phosphohydrolase (EC 3.1.3.91, 3.1.3.5), encoded by ppx [WP_049586202.1] and G_WP_049588338.1 [WP_049588338.1].
- GTP + Cytidine -> GDP + CMP + H+ in the cytosol. GTP:cytidine 5'-phosphotransferase (EC 2.7.1.-, 2.7.1.48), encoded by G_WP_014950808.1 [WP_014950808.1].
- ATP + Cytidine -> ADP + CMP + H+ in the cytosol. ATP:cytidine 5'-phosphotransferase (EC 2.7.1.-, 2.7.1.213, 2.7.1.48), encoded by G_WP_014950808.1 [WP_014950808.1].
- H2O + H+ + Cytidine -> NH3 + Uridine in the cytosol. Cytidine aminohydrolase (EC 3.5.4.5), encoded by cdd [WP_080752371.1].
- H2O + UppppU -> UTP + H+ + UMP in the cytosol. P1,P4-bis(5'-uridyl)-tetraphosphate uridylohydrolase (EC 3.6.1.17), encoded by G_WP_014948274.1 [WP_014948274.1].
- H2O + UDP -> Phosphate + 2 H+ + UMP in the cytosol. UDP phosphohydrolase (EC 3.6.1.5, 3.6.1.6), encoded by G_WP_049588315.1 [WP_049588315.1].
- H2O + 2 ATP + L-Glutamine + H2CO3 -> 2 ADP + Phosphate + L-Glutamate + 2 H+ + Carbamoylphosphate in the cytosol. hydrogen-carbonate:L-glutamine amido-ligase (ADP-forming, carbamate-phosphorylating) (EC 6.3.5.5), encoded by carB [WP_049586789.1] and carA [WP_014948979.1].
- L-Aspartate + Carbamoylphosphate -> Phosphate + H+ + N-Carbamoyl-L-aspartate in the cytosol. Carbamoyl-phosphate:L-aspartate carbamoyltransferase (EC 2.1.3.2), encoded by ucard [WP_049589092.1].
- H2O + CMP <-> ribose-5-phosphate + Cytosine in the cytosol. Cytidine-5'-monophosphate phosphoribohydrolase (EC 3.2.2.10), encoded by G_WP_049585972.1 [WP_049585972.1].
- H2O + H+ + Cytosine -> NH3 + Uracil in the cytosol. Cytosine aminohydrolase (EC 3.5.4.1), encoded by fcy1 [WP_049585992.1].
- UDP + trdrd -> H2O + dUDP + trdox in the cytosol. 2'-Deoxyuridine 5'-diphosphate:oxidized-thioredoxin 2'-oxidoreductase (EC 1.17.4.1), encoded by nrdA [WP_014949648.1] and nrdB [WP_014949649.1].
- H2O + (2Z)-3-(carbamoylamino)prop-2-enoate -> H+ + Carbamate + (2Z)-3-aminoprop-2-enoate in the cytosol. Ureidoacrylate amidohydrolase (EC 3.5.1.110), encoded by rutB [WP_049586947.1].
- H2O + H+ + (2Z)-3-aminoprop-2-enoate <-> NH3 + 3-Oxopropanoate in the cytosol. R09983 (EC 3.5.1.-), encoded by rutD [WP_049586993.1] or rutD [WP_197047984.1].
- NADP + Hydracrylic acid <-> NADPH + H+ + 3-Oxopropanoate in the cytosol. 3-hydroxypropionate:NADP+ oxidoreductase (EC 1.1.1.-, 1.1.1.298), encoded by rutE [WP_049586946.1].
- H2O + 2 H+ + 3-Ureidopropanoate -> CO2 + NH3 + beta-Alanine in the cytosol. N-Carbamoyl-beta-alanine amidohydrolase (EC 3.5.1.6), encoded by pydC [WP_039229281.1] or pydC2 [WP_049588841.1].

Genes: G_WP_014976668.1, G_WP_049588021.1, G_WP_014950808.1, ppx, G_WP_049588338.1, pyrF, pyrE, pyrC, mazG, G_WP_014950261.1, G_WP_049588315.1, G_WP_014950265.1, cp26, ucard, G_WP_014948274.1, G_WP_014976864.1, carB, carA, G_WP_049588748.1, cdd, G_WP_049585972.1, nrdA, nrdB, pyrH, G_WP_039227619.1, trxB, thyA, rutB, rutA, rutF, rutD, rutE, pydC, pydC2, fcy1, preT, rihB, ppnP